# Tyrosine metabolism - Leisingera sp. M523
KEGG pathway leim00350
Organism: Leisingera sp. M523 (Prokaryotes > Bacteria > Alphaproteobacteria > Leisingera)
The steps and any description are KEGG's general ones. This genome's genes are matched to them by orthology.
Class: Metabolism > Amino acid metabolism

## Tyrosine degradation, tyrosine => homogentisate (module M00044, partly present)
1) L-Tyrosine <=> 3-(4-Hydroxyphenyl)pyruvate. L-Tyrosine + 2-Oxoglutarate <=> 3-(4-Hydroxyphenyl)pyruvate + L-Glutamate (R00734, EC 2.6.1.1, 2.6.1.9). Catalysed by aspartate aminotransferase: K3557_05720; aspartate aminotransferase: K3557_16040; histidinol-phosphate aminotransferase: hisC (K3557_03855), K3557_04675.
2) 3-(4-Hydroxyphenyl)pyruvate => Homogentisate. 3-(4-Hydroxyphenyl)pyruvate + Oxygen <=> Homogentisate + CO2 (R02521, EC 1.13.11.27). Catalysed by 4-hydroxyphenylpyruvate dioxygenase: hppD (K3557_12175).
3) Homogentisate => 4-Maleylacetoacetate. Homogentisate + Oxygen <=> 4-Maleylacetoacetate (R02519, EC 1.13.11.5). Catalysed by homogentisate 1,2-dioxygenase: hmgA (K3557_17350).
4) 4-Maleylacetoacetate <=> 4-Fumarylacetoacetate (R03181, EC 5.2.1.2). Catalysed by maleylacetoacetate isomerase: maiA (K3557_17380).
5) 4-Fumarylacetoacetate => Acetoacetate + Fumarate. Acetoacetate + Fumarate <=> 4-Fumarylacetoacetate + H2O (R01364, EC 3.7.1.2). Catalysed by fumarylacetoacetase: fahA (K3557_17355).

## Further reactions
  3,4-Dihydroxy-L-phenylalanine => Dopamine. 3,4-Dihydroxy-L-phenylalanine <=> Dopamine + CO2 (R02080, EC 4.1.1.28). Catalysed by aromatic-L-amino-acid/L-tryptophan decarboxylase: K3557_05650, K3557_20280.
  L-Tyrosine => Tyramine. L-Tyrosine <=> Tyramine + CO2 (R00736, EC 4.1.1.28). Catalysed by aromatic-L-amino-acid/L-tryptophan decarboxylase: K3557_05650, K3557_20280.
  3-Fumarylpyruvate => Pyruvate + Fumarate. 3-Fumarylpyruvate + H2O <=> Fumarate + Pyruvate (R01085, EC 3.7.1.20). Catalysed by fumarylpyruvate hydrolase: K3557_19395.
  2-Hydroxyhepta-2,4-dienedioate => 2,4-Dihydroxyhept-2-enedioate. 2-Hydroxyhepta-2,4-dienedioate + H2O <=> 2,4-Dihydroxyhept-2-enedioate (R06897, EC 4.2.1.-). Catalysed by 2-oxo-hept-3-ene-1,7-dioate hydratase: hpaH (K3557_20270).
  2,4-Dihydroxyhept-2-enedioate => Succinate semialdehyde. Succinate semialdehyde + Pyruvate <=> 2,4-Dihydroxyhept-2-enedioate (R01647, EC 4.1.2.52). Catalysed by 4-hydroxy-2-oxoheptanedioate aldolase: K3557_20265.
  Succinate semialdehyde => Succinate. Succinate semialdehyde + NAD+ + H2O <=> Succinate + NADH + H+ (R00713, EC 1.2.1.16). Catalysed by succinate-semialdehyde dehydrogenase / glutarate-semialdehyde dehydrogenase: K3557_01800, K3557_16195.
  Succinate semialdehyde => Succinate. Succinate semialdehyde + NADP+ + H2O <=> Succinate + NADPH + H+ (R00714, EC 1.2.1.16, 1.2.1.79). Catalysed by succinate-semialdehyde dehydrogenase / glutarate-semialdehyde dehydrogenase: K3557_01800, K3557_16195.
  2-Oxohept-3-enedioate => 2,4-Dihydroxyhept-2-enedioate. 2-Oxohept-3-enedioate + H2O <=> 2,4-Dihydroxyhept-2-enedioate (R04132, EC 4.2.1.-). Catalysed by 2-oxo-hept-3-ene-1,7-dioate hydratase: hpaH.
  (R)-3-(4-Hydroxyphenyl)lactate <=> 3-(4-Hydroxyphenyl)pyruvate. (R)-3-(4-Hydroxyphenyl)lactate + NAD+ <=> 3-(4-Hydroxyphenyl)pyruvate + NADH + H+ (R03337, EC 1.1.1.237). Catalysed by hydroxycarboxylate dehydrogenase B: K3557_13845.
  (R)-3-(4-Hydroxyphenyl)lactate <=> 3-(4-Hydroxyphenyl)pyruvate. (R)-3-(4-Hydroxyphenyl)lactate + NADP+ <=> 3-(4-Hydroxyphenyl)pyruvate + NADPH + H+ (R03339, EC 1.1.1.237). Catalysed by hydroxycarboxylate dehydrogenase B: K3557_13845.
  3,4-Dihydroxyphenylethyleneglycol <=> 3,4-Dihydroxymandelaldehyde. 3,4-Dihydroxyphenylethyleneglycol + NAD+ <=> 3,4-Dihydroxymandelaldehyde + NADH + H+ (R04880, EC 1.1.1.1). Catalysed by alcohol dehydrogenase: K3557_01850; S-(hydroxymethyl)glutathione dehydrogenase / alcohol dehydrogenase: K3557_02535.
